Cardiolipin Biosynthesis CL(12:0/18:2(9Z,11Z)/a-21:0/22:0) (SMP0265697)

Organism: Mus musculus
Category: Metabolite Pathway / Metabolic

Description
Cardiolipin (CL) is an important component of the inner mitochondrial membrane where it constitutes about 20% of the total lipid composition. It is essential for the optimal function of numerous enzymes that are involved in mitochondrial energy metabolism (Wikipedia). Cardiolipin biosynthesis occurs mainly in the mitochondria, but there also exists an alternative synthesis route for CDP-diacylglycerol that takes place in the endoplasmic reticulum. This second route may supplement this pathway. All membrane-localized enzymes are coloured dark green in the image. First, dihydroxyacetone phosphate (or glycerone phosphate) from glycolysis is used by the cytosolic enzyme glycerol-3-phosphate dehydrogenase [NAD(+)] to synthesize sn-glycerol 3-phosphate. Second, the mitochondrial outer membrane enzyme glycerol-3-phosphate acyltransferase esterifies an acyl-group to the sn-1 position of sn-glycerol 3-phosphate to form 1-acyl-sn-glycerol 3-phosphate (lysophosphatidic acid or LPA). Third, the enzyme 1-acyl-sn-glycerol-3-phosphate acyltransferase converts LPA into phosphatidic acid (PA or 1,2-diacyl-sn-glycerol 3-phosphate) by esterifying an acyl-group to the sn-2 position of the glycerol backbone. PA is then transferred to the inner mitochondrial membrane to continue cardiolipin synthesis. Fourth, magnesium-dependent phosphatidate cytidylyltransferase catalyzes the conversion of PA into CDP-diacylglycerol. Fifth, CDP-diacylglycerol--glycerol-3-phosphate 3-phosphatidyltransferase synthesizes phosphatidylglycerophosphate (PGP). Sixth, phosphatidylglycerophosphatase and protein-tyrosine phosphatase dephosphorylates PGP to form phosphatidylglycerol (PG). Last, cardiolipin synthase catalyzes the synthesis of cardiolipin by transferring a phosphatidyl group from a second CDP-diacylglycerol to PG. It requires a divalent metal cation cofactor.

References
PMID 3027100, PMID 3755721, PMID 3015943, PMID 1721057, PMID 16682971, PMID 16141072